Pathway: Metabolic pathways - Stakelama tenebrarum (part 7 of 8)
KEGG pathway spzr01100
Organism: Stakelama tenebrarum (Prokaryotes > Bacteria > Alphaproteobacteria > Stakelama)
Derived from the reference map by orthology, which does not show that the pathway is active here.

[Further reactions]
  D-Fructose <=> D-Fructose 6-phosphate. ATP + D-Fructose <=> ADP + D-Fructose 6-phosphate (R00760, EC 2.7.1.4). Catalysed by fructokinase: G5C33_06145.
  D-Fructose 1-phosphate <=> Glycerone phosphate. D-Fructose 1-phosphate <=> Glycerone phosphate + D-Glyceraldehyde (R02568, EC 4.1.2.13). Catalysed by fructose-bisphosphate aldolase, class I: G5C33_12530.
  D-Mannose <=> D-Mannose 6-phosphate. Protein N(pi)-phospho-L-histidine + D-Mannose <=> Protein histidine + D-Mannose 6-phosphate (R02630, EC 2.7.1.191). Catalysed by mannose PTS system EIIA component: G5C33_12820.
  alpha-D-Glucose <=> beta-D-Glucose (R01602, EC 5.1.3.3). Catalysed by aldose 1-epimerase: G5C33_10760, G5C33_10815.
  beta-D-Glucose <=> beta-D-Glucose 6-phosphate. ATP + beta-D-Glucose <=> ADP + beta-D-Glucose 6-phosphate (R01600, EC 2.7.1.2). Catalysed by glucokinase: glk.
  CTP <=> CMP. CTP + H2O <=> CMP + Diphosphate (R00515, EC 3.6.1.9, 3.6.1.-). Catalysed by nucleoside triphosphate diphosphatase: mazG; nucleoside triphosphate pyrophosphatase: maf (G5C33_01170), maf (G5C33_04270).
  CMP <=> Cytidine. CMP + H2O <=> Cytidine + Orthophosphate (R00511, EC 3.1.3.5). Catalysed by 5'/3'-nucleotidase: surE.
  Cytidine <=> Uridine. Cytidine + H2O <=> Uridine + Ammonia (R01878, EC 3.5.4.5). Catalysed by cytidine deaminase: G5C33_12175.
  CDP <=> CMP. ATP + CMP <=> ADP + CDP (R00512, EC 2.7.4.25). Catalysed by CMP/dCMP kinase: G5C33_16280.
  dCTP <=> dUTP. dCTP + H2O <=> dUTP + Ammonia (R02325, EC 3.5.4.13). Catalysed by dCTP deaminase: G5C33_09025.
  dUDP <=> dUMP. ATP + dUMP <=> ADP + dUDP (R02098, EC 2.7.4.9). Catalysed by dTMP kinase: G5C33_07540.
  D-Proline <=> 1-Pyrroline-2-carboxylate. D-Proline + Oxygen <=> 1-Pyrroline-2-carboxylate + Hydrogen peroxide (R02894, EC 1.4.3.3). Catalysed by D-amino-acid oxidase: G5C33_05605.
  L-Serine <=> 5,10-Methylenetetrahydromethanopterin. L-Serine + 5,6,7,8-Tetrahydromethanopterin <=> 5,10-Methylenetetrahydromethanopterin + Glycine + H2O (R09099, EC 2.1.2.1). Catalysed by glycine hydroxymethyltransferase: G5C33_03445.
  N-Acetyl-D-glucosamine <=> N-Acetyl-alpha-D-glucosamine 1-phosphate. N-Acetyl-D-glucosamine + ATP <=> N-Acetyl-alpha-D-glucosamine 1-phosphate + ADP (R08968, EC 2.7.1.162, 2.7.1.-). Catalysed by N-acetylmuramate 1-kinase: G5C33_09875.
  Chitobiose <=> N-Acetyl-D-glucosamine. Chitobiose + H2O <=> 2 N-Acetyl-D-glucosamine (R00022, EC 3.2.1.52). Catalysed by beta-N-acetylhexosaminidase: nagZ (G5C33_08485).
  Uroporphyrinogen I <=> Coproporphyrinogen I. Uroporphyrinogen I <=> Coproporphyrinogen I + 4 CO2 (R04972, EC 4.1.1.37). Catalysed by uroporphyrinogen decarboxylase: G5C33_01180.
  Heme <=> Heme O. Heme + H2O + trans,trans-Farnesyl diphosphate <=> Heme O + Diphosphate (R07411, EC 2.5.1.141). Catalysed by heme o synthase: G5C33_00100.
  Heme O <=> Heme A. Heme O + H2O + 2 Acceptor <=> Heme A + 2 Reduced acceptor (R07412, EC 1.17.99.9). Catalysed by heme a synthase: G5C33_07280.
  L-Proline <=> Hydroxyproline. L-Proline + 2-Oxoglutarate + Oxygen <=> Hydroxyproline + Succinate + CO2 (R01252, EC 1.14.11.2). Catalysed by prolyl 4-hydroxylase: G5C33_10640, G5C33_14945.
  Hydroxyproline <=> L-1-Pyrroline-3-hydroxy-5-carboxylate. Hydroxyproline + NAD+ <=> L-1-Pyrroline-3-hydroxy-5-carboxylate + NADH + H+ (R03291, EC 1.5.1.2). Catalysed by pyrroline-5-carboxylate reductase: proC.
  Hydroxyproline <=> L-1-Pyrroline-3-hydroxy-5-carboxylate. Hydroxyproline + NADP+ <=> L-1-Pyrroline-3-hydroxy-5-carboxylate + NADPH + H+ (R03293, EC 1.5.1.2). Catalysed by pyrroline-5-carboxylate reductase: proC.
  UMP <=> UTP. UTP + H2O <=> UMP + Diphosphate (R00662, EC 3.6.1.9, 3.6.1.-). Catalysed by nucleoside triphosphate diphosphatase: mazG; nucleoside triphosphate pyrophosphatase: maf.
  UMP <=> Uridine. UMP + H2O <=> Uridine + Orthophosphate (R00963, EC 3.1.3.5). Catalysed by 5'/3'-nucleotidase: surE.
  UMP <=> Uracil. UMP + Diphosphate <=> Uracil + 5-Phospho-alpha-D-ribose 1-diphosphate (R00966, EC 2.4.2.9). Catalysed by uracil phosphoribosyltransferase: upp (G5C33_07435).
  Thiamin diphosphate <=> Thiamin triphosphate. Thiamin diphosphate + ADP <=> Thiamin triphosphate + AMP (R11319, EC 2.7.4.3). Catalysed by adenylate kinase: G5C33_16655.
  Inositol 1-phosphate <=> myo-Inositol. Inositol 1-phosphate + H2O <=> myo-Inositol + Orthophosphate (R01185, EC 3.1.3.25). Catalysed by myo-inositol-1(or 4)-monophosphatase: G5C33_12495, G5C33_17245.
  Triacylated phosphatidyl-myo-inositol dimannoside <=> Triacylated phosphatidyl-myo-inositol trimannoside. GDP-D-mannose + Triacylated phosphatidyl-myo-inositol dimannoside <=> GDP + Triacylated phosphatidyl-myo-inositol trimannoside (R11994, EC 2.4.1.-). Catalysed by alpha-1,6-mannosyltransferase: G5C33_00020.
  Menaquinone <=> Menaquinol. Menaquinone + H+ + NADH <=> Menaquinol + NAD+ (R02964, EC 1.6.5.2). Catalysed by NAD(P)H dehydrogenase (quinone): G5C33_07750.
  2-Polyprenyl-6-methoxyphenol <=> 2-Polyprenyl-6-methoxy-1,4-benzoquinone. 2-Polyprenyl-6-methoxyphenol + Oxygen <=> 2-Polyprenyl-6-methoxy-1,4-benzoquinone + H2O (R08773, EC 1.14.13.-). Catalysed by 2-octaprenyl-6-methoxyphenol hydroxylase: G5C33_01295.
  2-Polyprenyl-6-methoxy-1,4-benzoquinone <=> 2-Polyprenyl-3-methyl-6-methoxy-1,4-benzoquinone. 2-Polyprenyl-6-methoxy-1,4-benzoquinone + S-Adenosyl-L-methionine <=> 2-Polyprenyl-3-methyl-6-methoxy-1,4-benzoquinone + S-Adenosyl-L-homocysteine (R08774). Catalysed by demethylmenaquinone methyltransferase / 2-methoxy-6-polyprenyl-1,4-benzoquinol methylase: G5C33_07015.
  2-Polyprenyl-3-methyl-6-methoxy-1,4-benzoquinone <=> 2-Polyprenyl-3-methyl-5-hydroxy-6-methoxy-1,4-benzoquinone. 2-Polyprenyl-3-methyl-6-methoxy-1,4-benzoquinone + Reduced acceptor + Oxygen <=> 2-Polyprenyl-3-methyl-5-hydroxy-6-methoxy-1,4-benzoquinone + Acceptor + H2O (R08775, EC 1.14.13.-). Catalysed by 3-demethoxyubiquinol 3-hydroxylase: G5C33_00700.
  Links Ubiquinol and Ubiquinone. 2 Ubiquinol + Oxygen + 4 H+ <=> 2 Ubiquinone + 2 H2O + 4 H+ (R11325, EC 7.1.1.7). Catalysed by cytochrome bd ubiquinol oxidase subunit I: G5C33_06105; cytochrome bd ubiquinol oxidase subunit II: cydB (G5C33_06100).
  Links Ubiquinol and Ubiquinone. 2 Ubiquinol + Oxygen + 8 H+ <=> 2 Ubiquinone + 2 H2O + 8 H+ (R11335, EC 7.1.1.3). Catalysed by cytochrome o ubiquinol oxidase subunit II: G5C33_10845; cytochrome o ubiquinol oxidase subunit I: G5C33_10850.
  meso-2,6-Diaminoheptanedioate <=> UDP-N-acetylmuramoyl-L-alanyl-gamma-D-glutamyl-meso-2,6-diaminopimelate. ATP + UDP-N-acetylmuramoyl-L-alanyl-D-glutamate + meso-2,6-Diaminoheptanedioate <=> ADP + Orthophosphate + UDP-N-acetylmuramoyl-L-alanyl-gamma-D-glutamyl-meso-2,6-diaminopimelate (R02788, EC 6.3.2.13). Catalysed by UDP-N-acetylmuramoyl-L-alanyl-D-glutamate--2,6-diaminopimelate ligase: G5C33_08390.
  UDP-N-acetylmuramoyl-L-alanyl-gamma-D-glutamyl-meso-2,6-diaminopimelate <=> UDP-N-acetylmuramoyl-L-alanyl-D-glutamyl-6-carboxy-L-lysyl-D-alanyl-D-alanine. ATP + UDP-N-acetylmuramoyl-L-alanyl-gamma-D-glutamyl-meso-2,6-diaminopimelate + D-Alanyl-D-alanine <=> ADP + Orthophosphate + UDP-N-acetylmuramoyl-L-alanyl-D-glutamyl-6-carboxy-L-lysyl-D-alanyl-D-alanine (R04617, EC 6.3.2.10). Catalysed by UDP-N-acetylmuramoyl-tripeptide--D-alanyl-D-alanine ligase: G5C33_08395.
  UDP-N-acetylmuramoyl-L-alanyl-D-glutamyl-6-carboxy-L-lysyl-D-alanyl-D-alanine <=> Undecaprenyl-diphospho-N-acetylmuramoyl-L-alanyl-D-glutamyl-meso-2,6-diaminopimeloyl-D-alanyl-D-alanine. UDP-N-acetylmuramoyl-L-alanyl-D-glutamyl-6-carboxy-L-lysyl-D-alanyl-D-alanine + di-trans,poly-cis-Undecaprenyl phosphate <=> UMP + Undecaprenyl-diphospho-N-acetylmuramoyl-L-alanyl-D-glutamyl-meso-2,6-diaminopimeloyl-D-alanyl-D-alanine (R05630, EC 2.7.8.13). Catalysed by phospho-N-acetylmuramoyl-pentapeptide-transferase: G5C33_08400.
  Undecaprenyl-diphospho-N-acetylmuramoyl-L-alanyl-D-glutamyl-meso-2,6-diaminopimeloyl-D-alanyl-D-alanine <=> Undecaprenyl-diphospho-N-acetylmuramoyl-(N-acetylglucosamine)-L-alanyl-D-glutamyl-meso-2,6-diaminopimeloyl-D-alanyl-D-alanine. Undecaprenyl-diphospho-N-acetylmuramoyl-L-alanyl-D-glutamyl-meso-2,6-diaminopimeloyl-D-alanyl-D-alanine + UDP-N-acetyl-alpha-D-glucosamine <=> Undecaprenyl-diphospho-N-acetylmuramoyl-(N-acetylglucosamine)-L-alanyl-D-glutamyl-meso-2,6-diaminopimeloyl-D-alanyl-D-alanine + UDP (R05032, EC 2.4.1.227). Catalysed by UDP-N-acetylglucosamine--N-acetylmuramyl-(pentapeptide) pyrophosphoryl-undecaprenol N-acetylglucosamine transferase: murG (G5C33_08415).
  UDP-glucose <=> D-Glucose 1-phosphate. UDP-glucose + H2O <=> UMP + D-Glucose 1-phosphate (R00287, EC 3.6.1.9). Catalysed by nucleoside triphosphate diphosphatase: mazG.
  Sucrose <=> D-Glucose + D-Fructose. Sucrose + H2O <=> D-Fructose + D-Glucose (R00801, EC 3.2.1.20). Catalysed by alpha-glucosidase: G5C33_02865.
  UDP-glucose <=> alpha,alpha'-Trehalose 6-phosphate. UDP-glucose + alpha-D-Glucose 6-phosphate <=> UDP + alpha,alpha'-Trehalose 6-phosphate (R02737, EC 2.4.1.15). Catalysed by trehalose 6-phosphate synthase: G5C33_05455.
  alpha,alpha'-Trehalose 6-phosphate <=> alpha,alpha-Trehalose. alpha,alpha'-Trehalose 6-phosphate + H2O <=> alpha,alpha-Trehalose + Orthophosphate (R02778, EC 3.1.3.12). Catalysed by trehalose 6-phosphate phosphatase: otsB (G5C33_05465).
  Cellobiose <=> D-Glucose. Cellobiose + H2O <=> 2 D-Glucose (R00306, EC 3.2.1.21). Catalysed by beta-glucosidase: G5C33_10750.
  Cellulose <=> Cellodextrin. Cellulose + H2O <=> Cellulose + Cellodextrin (R11307, EC 3.2.1.4). Catalysed by endoglucanase: G5C33_10715.
  Cellodextrin <=> Cellobiose. Cellodextrin + (n-2) H2O <=> (n-2) D-Glucose + Cellobiose (R02887, EC 3.2.1.21). Catalysed by beta-glucosidase: G5C33_10750.
  Cellodextrin <=> Cellobiose (R11308, EC 3.2.1.4). Catalysed by endoglucanase: G5C33_10715.
  beta-D-Glucoside <=> D-Glucose. beta-D-Glucoside + H2O <=> D-Glucose + ROH (R03527, EC 3.2.1.21). Catalysed by beta-glucosidase: G5C33_10750.
  D-Glucuronolactone <=> D-Glucarate. D-Glucuronolactone + NAD+ + 2 H2O <=> D-Glucarate + NADH + H+ (R02957, EC 1.2.1.3). Catalysed by aldehyde dehydrogenase (NAD+): G5C33_13755, G5C33_14300.
  O-Succinyl-L-homoserine <=> 2-Oxobutanoate. O-Succinyl-L-homoserine + H2O <=> 2-Oxobutanoate + Succinate + Ammonia (R00999, EC 2.5.1.48). Catalysed by cystathionine gamma-synthase: G5C33_05665.
  O-Succinyl-L-homoserine <=> L-Homocysteine. O-Succinyl-L-homoserine + Hydrogen sulfide <=> L-Homocysteine + Succinate (R01288, EC 2.5.1.48, 2.5.1.-). Catalysed by cystathionine gamma-synthase: G5C33_05665; O-succinylhomoserine sulfhydrylase: G5C33_04385.
  Indole-3-acetaldehyde <=> Indole-3-acetate. Indole-3-acetaldehyde + NAD+ + H2O <=> Indole-3-acetate + NADH + H+ (R02678, EC 1.2.1.3). Catalysed by aldehyde dehydrogenase (NAD+): G5C33_13755, G5C33_14300.
  (Indol-3-yl)acetamide <=> Indole-3-acetate. (Indol-3-yl)acetamide + H2O <=> Indole-3-acetate + Ammonia (R03096, EC 3.5.1.4). Catalysed by amidase: G5C33_03730, G5C33_06040.
  3-Indoleacetonitrile <=> Indole-3-acetate. 3-Indoleacetonitrile + 2 H2O <=> Indole-3-acetate + Ammonia (R03093, EC 3.5.5.1). Catalysed by nitrilase: G5C33_18730.
  Formylanthranilate <=> Anthranilate. Formylanthranilate + H2O <=> Formate + Anthranilate (R00988, EC 3.5.1.9). Catalysed by arylformamidase: G5C33_13395.
  3-Hydroxyanthranilate <=> Cinnavalininate. 2 3-Hydroxyanthranilate + 4 Oxygen <=> Cinnavalininate + 2 Superoxide + 2 Hydrogen peroxide + 2 H+ (R02670, EC 1.11.1.21, 1.11.1.6). Catalysed by catalase: G5C33_08500; catalase-peroxidase: katG.
  Nicotinate D-ribonucleotide <=> Deamino-NAD+. Deamino-NAD+ + H2O <=> AMP + Nicotinate D-ribonucleotide (R03004, EC 3.6.1.22, 3.6.1.9). Catalysed by NAD+ diphosphatase: nudC (G5C33_00655); nucleoside triphosphate diphosphatase: mazG.
  Nicotinate D-ribonucleotide <=> Nicotinate D-ribonucleoside. Nicotinate D-ribonucleotide + H2O <=> Nicotinate D-ribonucleoside + Orthophosphate (R03346, EC 3.1.3.5). Catalysed by 5'/3'-nucleotidase: surE.
  NAD+ <=> NADP+. ATP + NAD+ <=> ADP + NADP+ (R00104, EC 2.7.1.23). Catalysed by NAD+ kinase: G5C33_10305.
  NAD+ <=> NADP+. NADPH + NAD+ <=> NADP+ + NADH (R00112, EC 1.6.1.1). Catalysed by NAD(P) transhydrogenase: sthA (G5C33_15345).
  NAD+ <=> Nicotinamide. NAD+ + Histone N6-acetyl-L-lysine + H2O <=> Nicotinamide + Histone-L-lysine + O-Acetyl-ADP-ribose + H+ (R10633, EC 2.3.1.286). Catalysed by NAD-dependent protein deacetylase/lipoamidase: G5C33_18110.
  NAD+ <=> Nicotinamide. NAD+ + Protein N6-acetyl-L-lysine + H2O <=> Nicotinamide + Protein lysine + O-Acetyl-ADP-ribose + H+ (R10634, EC 2.3.1.286). Catalysed by NAD-dependent protein deacetylase/lipoamidase: G5C33_18110.
  NAD+ <=> NADP+. NADPH + NAD+ + H+ <=> NADP+ + NADH + H+ (R13176, EC 7.1.1.1). Catalysed by proton-translocating NAD(P)+ transhydrogenase subunit alpha: G5C33_18600, G5C33_18610; proton-translocating NAD(P)+ transhydrogenase subunit beta: G5C33_18595.
  dGDP <=> dGTP. dGTP + Pyruvate <=> dGDP + Phosphoenolpyruvate (R01858, EC 2.7.1.40). Catalysed by pyruvate kinase: pyk.
  dGDP <=> dGMP. ATP + dGMP <=> ADP + dGDP (R02090, EC 2.7.4.8). Catalysed by guanylate kinase: gmk.
  dCDP <=> dCMP. ATP + dCMP <=> ADP + dCDP (R01665, EC 2.7.4.25). Catalysed by CMP/dCMP kinase: G5C33_16280.
  4-Methyl-2-oxopentanoate <=> L-Leucine. L-Leucine + H2O + NAD+ <=> 4-Methyl-2-oxopentanoate + Ammonia + NADH + H+ (R01088, EC 1.4.1.9). Catalysed by leucine dehydrogenase: G5C33_05980, G5C33_05990, G5C33_14930, G5C33_18175.
  Links Enzyme N6-(lipoyl)lysine + 4-Methyl-2-oxopentanoate and [Dihydrolipoyllysine-residue (2-methylpropanoyl)transferase] S-(3-methylbutanoyl)dihydrolipoyllysine. 4-Methyl-2-oxopentanoate + Enzyme N6-(lipoyl)lysine <=> [Dihydrolipoyllysine-residue (2-methylpropanoyl)transferase] S-(3-methylbutanoyl)dihydrolipoyllysine + CO2 (R01702, EC 1.2.4.4). Catalysed by 2-oxoisovalerate dehydrogenase E1 component subunit alpha: G5C33_03360; 2-oxoisovalerate dehydrogenase E1 component subunit beta: G5C33_03370.
  L-Alanine <=> Pyruvate. L-Alanine + NAD+ + H2O <=> Pyruvate + Ammonia + NADH + H+ (R00396, EC 1.4.1.1). Catalysed by alanine dehydrogenase: ald (G5C33_14885).
  L-Alanine <=> D-Alanine (R00401, EC 5.1.1.1). Catalysed by alanine racemase: alr (G5C33_05175).
  4-Guanidinobutanamide <=> 4-Guanidinobutanoate. 4-Guanidinobutanamide + H2O <=> 4-Guanidinobutanoate + Ammonia (R03180, EC 3.5.1.4). Catalysed by amidase: G5C33_03730, G5C33_06040.
  D-Arginine <=> 5-Guanidino-2-oxopentanoate. D-Arginine + H2O + Oxygen <=> 5-Guanidino-2-oxopentanoate + Ammonia + Hydrogen peroxide (R02923, EC 1.4.3.3). Catalysed by D-amino-acid oxidase: G5C33_05605.
  Indole <=> L-Tryptophan. L-Serine + Indole <=> L-Tryptophan + H2O (R00674, EC 4.2.1.20). Catalysed by tryptophan synthase alpha chain: G5C33_11440; tryptophan synthase beta chain: trpB.
  Pyridoxal phosphate <=> Pyridoxamine phosphate. Pyridoxamine phosphate + H2O + Oxygen <=> Pyridoxal phosphate + Ammonia + Hydrogen peroxide (R00277, EC 1.4.3.5). Catalysed by pyridoxamine 5'-phosphate oxidase: pdxH.
  O-Phospho-L-serine <=> L-Cysteine. O-Phospho-L-serine + Hydrogen sulfide <=> L-Cysteine + Orthophosphate (R07274, EC 2.5.1.47). Catalysed by cysteine synthase: G5C33_08350, cysK.
  Androstenedione <=> Androsta-1,4-diene-3,17-dione. Androstenedione + Acceptor <=> Androsta-1,4-diene-3,17-dione + Reduced acceptor (R09884, EC 1.3.99.4). Catalysed by 3-oxosteroid 1-dehydrogenase: G5C33_13760, G5C33_13970, G5C33_14155.
  3-Hydroxy-9,10-secoandrosta-1,3,5(10)-triene-9,17-dione <=> 3,4-Dihydroxy-9,10-secoandrosta-1,3,5(10)-triene-9,17-dione. 3-Hydroxy-9,10-secoandrosta-1,3,5(10)-triene-9,17-dione + Reduced FMN + Oxygen <=> 3,4-Dihydroxy-9,10-secoandrosta-1,3,5(10)-triene-9,17-dione + FMN + H2O (R09819, EC 1.14.14.12). Catalysed by 3-hydroxy-9,10-secoandrosta-1,3,5(10)-triene-9,17-dione monooxygenase: G5C33_01710; 3-hydroxy-9,10-secoandrosta-1,3,5(10)-triene-9,17-dione monooxygenase reductase component: G5C33_01675.
  Thymidine <=> dTMP. ATP + Thymidine <=> ADP + dTMP (R01567, EC 2.7.1.21). Catalysed by thymidine kinase: G5C33_02740.
  dTTP <=> dTMP. dTTP + H2O <=> dTMP + Diphosphate (R11323, EC 3.6.1.9, 3.6.1.-). Catalysed by nucleoside triphosphate diphosphatase: mazG; nucleoside triphosphate pyrophosphatase: maf.
  Thymidine <=> dTMP. dTMP + H2O <=> Thymidine + Orthophosphate (R01569, EC 3.1.3.5). Catalysed by 5'/3'-nucleotidase: surE.
  7,8-Diaminononanoate <=> 8-Amino-7-(carboxyamino)nonanoate. 7,8-Diaminononanoate + CO2 <=> 8-Amino-7-(carboxyamino)nonanoate (R12933, EC 6.3.3.3). Catalysed by dethiobiotin synthetase: bioD.
  Pimeloyl-CoA <=> 6-Carboxyhex-2-enoyl-CoA. Pimeloyl-CoA + NAD+ <=> 6-Carboxyhex-2-enoyl-CoA + NADH + H+ (R05311, EC 1.3.1.62). Catalysed by pimeloyl-CoA dehydrogenase small subunit: G5C33_15595.
  3-Hydroxypimeloyl-CoA <=> 3-Oxopimeloyl-CoA. 3-Hydroxypimeloyl-CoA + NAD+ <=> 3-Oxopimeloyl-CoA + NADH + H+ (R05305, EC 1.1.1.35). Catalysed by 3-hydroxyacyl-CoA dehydrogenase / enoyl-CoA hydratase / 3-hydroxybutyryl-CoA epimerase: G5C33_10560; 3-hydroxyacyl-CoA dehydrogenase: G5C33_12625, G5C33_15565.
  3-Oxopimeloyl-CoA <=> Glutaryl-CoA. 3-Oxopimeloyl-CoA + CoA <=> Glutaryl-CoA + Acetyl-CoA (R05586, EC 2.3.1.16). Catalysed by acetyl-CoA acyltransferase: G5C33_13830, G5C33_15525, G5C33_17065.
  Biotin <=> Biotinyl-5'-AMP. ATP + Biotin <=> Diphosphate + Biotinyl-5'-AMP (R01074, EC 6.3.4.15). Catalysed by BirA family transcriptional regulator, biotin operon repressor / biotin---[acetyl-CoA-carboxylase] ligase: G5C33_12385.
  Biotinyl-5'-AMP <=> Holo-[carboxylase]. Biotinyl-5'-AMP + Apo-[carboxylase] <=> AMP + Holo-[carboxylase] (R05145, EC 6.3.4.15). Catalysed by BirA family transcriptional regulator, biotin operon repressor / biotin---[acetyl-CoA-carboxylase] ligase: G5C33_12385.
  HCO3- <=> CO2. HCO3- + H+ <=> CO2 + H2O (R10092, EC 4.2.1.1). Catalysed by carbonic anhydrase: G5C33_11330, G5C33_11925; carbonic anhydrase: G5C33_17180; carbonic anhydrase: G5C33_11815.
  alpha-Maltose 1-phosphate <=> Amylose. alpha-Maltose 1-phosphate + Amylose(n) <=> Orthophosphate + Amylose(n+2) (R09994, EC 2.4.99.16). Catalysed by starch synthase (maltosyl-transferring): G5C33_03115.
  Starch <=> Dextrin. Starch <=> Dextrin + Maltose (R02112, EC 3.2.1.1). Catalysed by maltose alpha-D-glucosyltransferase / alpha-amylase: treS (G5C33_03120).
  Maltodextrin <=> Maltose. Maltodextrin + H2O <=> Maltose (R11262, EC 3.2.1.1). Catalysed by maltose alpha-D-glucosyltransferase / alpha-amylase: treS.
  Maltose <=> D-Glucose. Maltose + H2O <=> 2 D-Glucose (R00028, EC 3.2.1.20). Catalysed by alpha-glucosidase: G5C33_02865.
  Maltose <=> alpha,alpha-Trehalose (R01557, EC 5.4.99.16). Catalysed by maltose alpha-D-glucosyltransferase / alpha-amylase: treS.
  Maltose <=> D-Glucose. Amylose + n D-Glucose <=> n Maltose (R05196, EC 2.4.1.25). Catalysed by 4-alpha-glucanotransferase: malQ.
  Tetrahydrobiopterin <=> 4a-Hydroxytetrahydrobiopterin. L-Phenylalanine + Tetrahydrobiopterin + Oxygen <=> L-Tyrosine + 4a-Hydroxytetrahydrobiopterin (R07211, EC 1.14.16.1). Catalysed by phenylalanine-4-hydroxylase: G5C33_18040.
  4a-Hydroxytetrahydrobiopterin <=> Dihydrobiopterin. 4a-Hydroxytetrahydrobiopterin <=> Dihydrobiopterin + H2O (R04734, EC 4.2.1.96). Catalysed by 4a-hydroxytetrahydrobiopterin dehydratase: G5C33_00160.
  Tetrahydrobiopterin <=> 7,8-Dihydrobiopterin. Tetrahydrobiopterin + NADP+ <=> 7,8-Dihydrobiopterin + NADPH + H+ (R11765, EC 1.5.1.3). Catalysed by dihydrofolate reductase: G5C33_00465.
  Naringenin <=> Naringenin 7-O-beta-D-glucoside. Naringenin 7-O-beta-D-glucoside + H2O <=> Naringenin + beta-D-Glucose (R13081, EC 3.2.1.21). Catalysed by beta-glucosidase: G5C33_10750.
  (S)-4-Hydroxymandelonitrile <=> Dhurrin. Dhurrin + H2O <=> (S)-4-Hydroxymandelonitrile + beta-D-Glucose (R10035, EC 3.2.1.21). Catalysed by beta-glucosidase: G5C33_10750.
  3-Dehydrosphinganine <=> Oxidized ceramide. 3-Dehydrosphinganine + Acyl-CoA <=> Oxidized ceramide + CoA (R13552, EC 2.3.1.-). Catalysed by bacterial ceramide synthase: G5C33_08615.
  Reduced FMN <=> FMN. Reduced FMN + NADP+ <=> FMN + NADPH + H+ (R05706, EC 1.5.1.38). Catalysed by FMN reductase: G5C33_02310.
  S-(Hydroxymethyl)glutathione <=> S-Formylglutathione. S-(Hydroxymethyl)glutathione + NAD+ <=> S-Formylglutathione + NADH + H+ (R06983, EC 1.1.1.284). Catalysed by S-(hydroxymethyl)glutathione dehydrogenase / alcohol dehydrogenase: G5C33_04900.
  S-Formylglutathione <=> Formate. S-Formylglutathione + H2O <=> Formate + Glutathione (R00527, EC 3.1.2.12). Catalysed by S-formylglutathione hydrolase: fghA (G5C33_04885).
  D-Galactaro-1,5-lactone <=> D-Galactaro-1,4-lactone (R10846, EC 5.4.1.4). Catalysed by D-galactarolactone isomerase: G5C33_02525.
  Molybdoenzyme molybdenum cofactor <=> Guanylyl molybdenum cofactor. Molybdoenzyme molybdenum cofactor + GTP <=> Guanylyl molybdenum cofactor + Diphosphate (R11581, EC 2.7.7.77). Catalysed by molybdenum cofactor guanylyltransferase: G5C33_08845.
  Molybdoenzyme molybdenum cofactor <=> Cytidylyl molybdenum cofactor. Molybdoenzyme molybdenum cofactor + CTP <=> Cytidylyl molybdenum cofactor + Diphosphate (R11582, EC 2.7.7.76). Catalysed by molybdenum cofactor cytidylyltransferase: G5C33_18070.
  Ureidoacrylate <=> Aminoacrylate. Ureidoacrylate + H2O <=> Aminoacrylate + Carbamate (R09980, EC 3.5.1.110). Catalysed by ureidoacrylate peracid hydrolase: rutB.
  5-Oxoproline <=> L-Glutamate. ATP + 5-Oxoproline + 2 H2O <=> ADP + Orthophosphate + L-Glutamate (R00251, EC 3.5.2.9). Catalysed by 5-oxoprolinase (ATP-hydrolysing): G5C33_06060.
  Propanoate <=> Propanoyl-CoA. ATP + Propanoate + CoA <=> AMP + Diphosphate + Propanoyl-CoA (R00925, EC 6.2.1.1, 6.2.1.17). Catalysed by acetyl-CoA synthetase: G5C33_14270, acs; propionyl-CoA synthetase: G5C33_11895.
  D-Tagatose 6-phosphate <=> D-Tagatose 1,6-bisphosphate. D-Tagatose 6-phosphate + ATP <=> D-Tagatose 1,6-bisphosphate + ADP (R03236, EC 2.7.1.11). Catalysed by 6-phosphofructokinase 2: G5C33_07525.
  D-Tagatose 6-phosphate <=> D-Tagatose 1,6-bisphosphate. CTP + D-Tagatose 6-phosphate <=> CDP + D-Tagatose 1,6-bisphosphate (R03237, EC 2.7.1.11). Catalysed by 6-phosphofructokinase 2: G5C33_07525.
  D-Tagatose 6-phosphate <=> D-Tagatose 1,6-bisphosphate. UTP + D-Tagatose 6-phosphate <=> UDP + D-Tagatose 1,6-bisphosphate (R03238, EC 2.7.1.11). Catalysed by 6-phosphofructokinase 2: G5C33_07525.
  D-Tagatose 6-phosphate <=> D-Tagatose 1,6-bisphosphate. ITP + D-Tagatose 6-phosphate <=> IDP + D-Tagatose 1,6-bisphosphate (R03239, EC 2.7.1.11). Catalysed by 6-phosphofructokinase 2: G5C33_07525.
  myo-Inositol 4-phosphate <=> myo-Inositol. myo-Inositol 4-phosphate + H2O <=> myo-Inositol + Orthophosphate (R01186, EC 3.1.3.25). Catalysed by myo-inositol-1(or 4)-monophosphatase: G5C33_12495, G5C33_17245.
  Agmatine <=> N-Carbamoylputrescine. Agmatine + H2O <=> N-Carbamoylputrescine + Ammonia (R01416, EC 3.5.3.12). Catalysed by agmatine deiminase: G5C33_17610.
  N-Carbamoylputrescine <=> Putrescine. N-Carbamoylputrescine + H2O <=> Putrescine + CO2 + Ammonia (R01152, EC 3.5.1.53). Catalysed by N-carbamoylputrescine amidase: aguB (G5C33_17625).
  4-Aminobutyraldehyde <=> 4-Aminobutanoate. 4-Aminobutyraldehyde + NADP+ + H2O <=> 4-Aminobutanoate + NADPH + H+ (R01986, EC 1.2.1.3). Catalysed by aldehyde dehydrogenase (NAD+): G5C33_13755, G5C33_14300.
  4-Aminobutyraldehyde <=> 4-Aminobutanoate. 4-Aminobutyraldehyde + NAD+ + H2O <=> 4-Aminobutanoate + NADH + H+ (R02549, EC 1.2.1.3). Catalysed by aldehyde dehydrogenase (NAD+): G5C33_13755, G5C33_14300.
  5-Hydroxy-N-formylkynurenine <=> 5-Hydroxykynurenine. 5-Hydroxy-N-formylkynurenine + H2O <=> 5-Hydroxykynurenine + Formate (R04911, EC 3.5.1.9). Catalysed by arylformamidase: G5C33_13395.
  3,4-Dihydroxymandelaldehyde <=> 3,4-Dihydroxyphenylethyleneglycol. 3,4-Dihydroxyphenylethyleneglycol + NAD+ <=> 3,4-Dihydroxymandelaldehyde + NADH + H+ (R04880, EC 1.1.1.1). Catalysed by S-(hydroxymethyl)glutathione dehydrogenase / alcohol dehydrogenase: G5C33_04900; alcohol dehydrogenase, propanol-preferring: G5C33_16285.
  N-Methylhydantoin <=> N-Carbamoylsarcosine. ATP + N-Methylhydantoin + 2 H2O <=> ADP + Orthophosphate + N-Carbamoylsarcosine (R03187, EC 3.5.2.14). Catalysed by N-methylhydantoinase A: G5C33_02515, G5C33_13940; N-methylhydantoinase B: G5C33_02510, G5C33_13935.
  L-Glutamate 5-semialdehyde <=> L-Glutamate. L-Glutamate 5-semialdehyde + NAD+ + H2O <=> L-Glutamate + NADH + H+ (R00245, EC 1.2.1.88). Catalysed by RHH-type transcriptional regulator, proline utilization regulon repressor / proline dehydrogenase / delta 1-pyrroline-5-carboxylate dehydrogenase: putA.
  3'-Phosphoadenylyl sulfate <=> Adenylyl sulfate. 3'-Phosphoadenylyl sulfate + H2O <=> Adenylyl sulfate + Orthophosphate (R00508, EC 3.1.3.7). Catalysed by 3'(2'), 5'-bisphosphate nucleotidase: G5C33_06665.
  D-Galactose <=> D-Galactono-1,4-lactone. D-Galactose + NAD+ <=> D-Galactono-1,4-lactone + NADH + H+ (R01094, EC 1.1.1.48). Catalysed by D-galactose 1-dehydrogenase: G5C33_10840.
  D-Galactose <=> D-Galactono-1,4-lactone. D-Galactose + NADP+ <=> D-Galactono-1,4-lactone + NADPH + H+ (R01097, EC 1.1.1.48). Catalysed by D-galactose 1-dehydrogenase: G5C33_10840.
  Arabinan <=> L-Arabinose. Arabinan + H2O <=> Arabinan + L-Arabinose (R01762, EC 3.2.1.55). Catalysed by alpha-L-arabinofuranosidase: G5C33_17700.
  sn-Glycerol 3-phosphate <=> Glycerone phosphate. sn-Glycerol 3-phosphate + NAD+ <=> Glycerone phosphate + NADH + H+ (R00842, EC 1.1.1.94). Catalysed by glycerol-3-phosphate dehydrogenase (NAD(P)+): G5C33_01775.
  sn-Glycerol 3-phosphate <=> Glycerone phosphate. sn-Glycerol 3-phosphate + NADP+ <=> Glycerone phosphate + NADPH + H+ (R00844, EC 1.1.1.94). Catalysed by glycerol-3-phosphate dehydrogenase (NAD(P)+): G5C33_01775.
  sn-Glycerol 3-phosphate <=> Glycerol. ATP + Glycerol <=> ADP + sn-Glycerol 3-phosphate (R00847, EC 2.7.1.30). Catalysed by glycerol kinase: G5C33_12610.
  sn-Glycerol 3-phosphate <=> 1-Acyl-sn-glycerol 3-phosphate. Acyl phosphate + sn-Glycerol 3-phosphate <=> 1-Acyl-sn-glycerol 3-phosphate + Orthophosphate (R12241, EC 2.3.1.275). Catalysed by acyl phosphate:glycerol-3-phosphate acyltransferase: plsY (G5C33_03490).
  1-Organyl-2-lyso-sn-glycero-3-phosphocholine <=> 1-Radyl-2-acyl-sn-glycero-3-phosphocholine. 1-Radyl-2-acyl-sn-glycero-3-phosphocholine + H2O <=> 1-Organyl-2-lyso-sn-glycero-3-phosphocholine + Carboxylate (R07387, EC 3.1.1.4). Catalysed by phospholipase A1/A2: G5C33_02595.
  N-Acetyl-D-glucosamine 6-phosphate <=> D-Glucosamine 6-phosphate. N-Acetyl-D-glucosamine 6-phosphate + H2O <=> D-Glucosamine 6-phosphate + Acetate (R02059, EC 3.5.1.25). Catalysed by N-acetylglucosamine-6-phosphate deacetylase: nagA (G5C33_10590).
  N-Acetyl-D-glucosamine 6-phosphate <=> N-Acetylmuramic acid 6-phosphate. (R)-Lactate + N-Acetyl-D-glucosamine 6-phosphate <=> N-Acetylmuramic acid 6-phosphate + H2O (R08555, EC 4.2.1.126). Catalysed by N-acetylmuramic acid 6-phosphate etherase: G5C33_10615.
  cis-4-Hydroxy-D-proline <=> 1-Pyrroline-4-hydroxy-2-carboxylate. cis-4-Hydroxy-D-proline + Oxygen <=> 1-Pyrroline-4-hydroxy-2-carboxylate + Hydrogen peroxide (R04221, EC 1.4.3.3). Catalysed by D-amino-acid oxidase: G5C33_05605.
  3-(Methylthio)propanoate <=> 1,2-Dihydroxy-5-(methylthio)pent-1-en-3-one. 1,2-Dihydroxy-5-(methylthio)pent-1-en-3-one + Oxygen <=> 3-(Methylthio)propanoate + Formate + CO (R07363, EC 1.13.11.53). Catalysed by 1,2-dihydroxy-3-keto-5-methylthiopentene dioxygenase: G5C33_08880.
  Phytic acid <=> D-myo-Inositol 1,2,4,5,6-pentakisphosphate. Phytic acid + H2O <=> D-myo-Inositol 1,2,4,5,6-pentakisphosphate + Orthophosphate (R03371, EC 3.1.3.8). Catalysed by 3-phytase: G5C33_09600.
  CDP-diacylglycerol <=> Phosphatidylglycerophosphate. CDP-diacylglycerol + sn-Glycerol 3-phosphate <=> CMP + Phosphatidylglycerophosphate (R01801, EC 2.7.8.5). Catalysed by CDP-diacylglycerol---glycerol-3-phosphate 3-phosphatidyltransferase: pgsA (G5C33_06460).
  Cardiolipin <=> Phosphatidylglycerol. 2 Phosphatidylglycerol <=> Cardiolipin + Glycerol (R07390, EC 2.7.8.-). Catalysed by cardiolipin synthase A/B: G5C33_02390.
